# Cardiolipin Biosynthesis CL(20:4(5Z,8Z,11Z,14Z)/16:0/14:0/20:3(11Z,14Z,17Z)) (SMP0681839)

Organism: Rattus norvegicus
Category: Metabolite Pathway / Metabolic
Propagated by homology from SMP0233454

## Description
Cardiolipin (CL) is an important component of the inner mitochondrial membrane where it constitutes about 20% of the total lipid composition. It is essential for the optimal function of numerous enzymes that are involved in mitochondrial energy metabolism (Wikipedia). Cardiolipin biosynthesis occurs mainly in the mitochondria, but there also exists an alternative synthesis route for CDP-diacylglycerol that takes place in the endoplasmic reticulum. This second route may supplement this pathway. All membrane-localized enzymes are coloured dark green in the image. First, dihydroxyacetone phosphate (or glycerone phosphate) from glycolysis is used by the cytosolic enzyme glycerol-3-phosphate dehydrogenase [NAD(+)] to synthesize sn-glycerol 3-phosphate. Second, the mitochondrial outer membrane enzyme glycerol-3-phosphate acyltransferase esterifies an acyl-group to the sn-1 position of sn-glycerol 3-phosphate to form 1-acyl-sn-glycerol 3-phosphate (lysophosphatidic acid or LPA). Third, the enzyme 1-acyl-sn-glycerol-3-phosphate acyltransferase converts LPA into phosphatidic acid (PA or 1,2-diacyl-sn-glycerol 3-phosphate) by esterifying an acyl-group to the sn-2 position of the glycerol backbone. PA is then transferred to the inner mitochondrial membrane to continue cardiolipin synthesis. Fourth, magnesium-dependent phosphatidate cytidylyltransferase catalyzes the conversion of PA into CDP-diacylglycerol. Fifth, CDP-diacylglycerol--glycerol-3-phosphate 3-phosphatidyltransferase synthesizes phosphatidylglycerophosphate (PGP). Sixth, phosphatidylglycerophosphatase and protein-tyrosine phosphatase dephosphorylates PGP to form phosphatidylglycerol (PG). Last, cardiolipin synthase catalyzes the synthesis of cardiolipin by transferring a phosphatidyl group from a second CDP-diacylglycerol to PG. It requires a divalent metal cation cofactor.

## References
PMID 15057822, PMID 22673903, PMID 15489334, PMID 15632090